Pathway: Ascorbate and aldarate metabolism - Bradyrhizobium sp. NDS-1
KEGG pathway bran00053
Organism: Bradyrhizobium sp. NDS-1 (Prokaryotes > Bacteria > Alphaproteobacteria > Bradyrhizobium)
Genes are placed on KEGG's reference pathway by orthology. The organism may not use every step.
Only part of this genome's gene assignments is listed here.
Class: Metabolism > Carbohydrate metabolism

[Reactions]
- UDP-glucuronate <=> UDP-D-galacturonate (R01385, EC 5.1.3.6). Catalysed by UDP-glucuronate 4-epimerase: RX330_13430.
- 5-Dehydro-4-deoxy-D-glucarate <=> 2,5-Dioxopentanoate. 5-Dehydro-4-deoxy-D-glucarate <=> 2,5-Dioxopentanoate + H2O + CO2 (R02279, EC 4.2.1.41). Catalysed by 5-dehydro-4-deoxyglucarate dehydratase: kdgD (RX330_13640).
- D-Galactarate <=> 5-Dehydro-4-deoxy-D-glucarate. D-Galactarate <=> 5-Dehydro-4-deoxy-D-glucarate + H2O (R05608, EC 4.2.1.42). Catalysed by galactarate dehydratase: garD (RX330_13625).

[Modules complete in this genome]
- UDP-GlcA/GalA biosynthesis, UDP-Glc => UDP-GlcA => UDP-GalA (M00999)
